EXC-STARCH-N27 in an organism or community that the file does not name
Subsystem of filtered-Reactions.tbl (DriesClose/Validation-PaRMMoSaHN), a genome-scale metabolic model of an organism or community that the file does not name. It holds 8 reactions and 16 genes.

reaction | equation | compartment | EC | gene rule | PMID
ATP phosphohydrolase (protein-secreting) | H2O + ATP → Phosphate + H+ + ADP | cytosol | 7.1.2.2, 3.6.3.14 | (EGBHEG_24755 and EGBHEG_24765) or EGBHEG_01705 or EGBHEG_01710 or EGBHEG_01925 or EGBHEG_01930 or EGBHEG_05205 or EGBHEG_05210 or EGBHEG_15100 or EGBHEG_17855 or EGBHEG_18725 or EGBHEG_19315 | -
ATP phosphohydrolase (disaccharide-importing) | H2O [cytosol] + ATP [cytosol] + Amylotriose [extracellular space] → Phosphate [cytosol] + H+ [cytosol] + ADP [cytosol] + Amylotriose [cytosol] | several | 3.6.3.18, 7.5.2.2 | EGBHEG_10440 or EGBHEG_17855 | -
alpha-amylase | Starch ⇌ Dextrin | cytosol | 3.2.1.1 | EGBHEG_02755 or EGBHEG_26480 | -
alpha or beta glcosidase (acting on maltotridecaose) | Maltotridecaose-e0 + 6 H2O → D-Glucose + 6 Maltose | extracellular space | 3.2.1.1 | EGBHEG_02755 or EGBHEG_26480 | -
Maltose-ABC transport | H2O [cytosol] + ATP [cytosol] + Maltose [extracellular space] → Phosphate [cytosol] + H+ [cytosol] + ADP [cytosol] + Maltose [cytosol] | several | 3.6.3.18, 3.6.3.19, 3.A.1.1.- | EGBHEG_05775 or EGBHEG_17855 | -
alpha or beta glcosidase (acting on maltooctaose) | 3 H2O + Maltooctaose-e0 → 4 Maltose | extracellular space | 3.2.1.1 | EGBHEG_02755 or EGBHEG_26480 | -
alpha or beta glcosidase (acting on maltohexose) | 2 H2O + Maltohexaose-e0 → 3 Maltose | extracellular space | 3.2.1.1 | EGBHEG_02755 or EGBHEG_26480 | -
alpha or beta glcosidase (acting on maltoundecaose) | 5 H2O + Maltoundecaose-e0 → D-Glucose + 5 Maltose | extracellular space | 3.2.1.1 | EGBHEG_02755 or EGBHEG_26480 | -

Genes: EGBHEG_24755, EGBHEG_24765, EGBHEG_01705, EGBHEG_01710, EGBHEG_01925, EGBHEG_01930, EGBHEG_05205, EGBHEG_05210, EGBHEG_15100, EGBHEG_17855, EGBHEG_18725, EGBHEG_19315, EGBHEG_05775, EGBHEG_10440, EGBHEG_02755, EGBHEG_26480